bin33.mdl (vicru93/Community-scale-metabolic-modelling-in-AD): Fatty acid biosynthesis
Organism: an organism or community that the file does not name
38 reactions and 24 genes.
The model file names no subsystems; reactions are grouped by the subsystem or pathway that their identifiers have in BiGG, VMH, KEGG or MetaCyc, so a group may be only a fragment of its pathway.

1. (3R)-3-Hydroxybutanoyl-[acyl-carrier-protein] hydro-lyase, EC 4.2.1.59, 2.3.1.85, 4.2.1.58, 2.3.1.86, 4.2.1.61
   (R)-3-Hydroxyoctanoyl-[acyl-carrier protein] <-> H2O + (2E)-Octenoyl-[acp]  (cytosol)
   Genes: bin33.fa_assembly.RAST.CDS.1393_mRNA and bin33.fa_assembly.RAST.CDS.1393
   KEGG R04537; MetaNetX MNXR94888

2. Octanoyl-[acyl-carrier protein]:malonyl-CoA C-acyltransferase(decarboxylating, oxoacyl- and enoyl-reducing), EC 2.3.1.86, 1.3.1.9
   NADH + H+ + (2E)-Octenoyl-[acp] -> NAD + Octanoyl-ACP  (cytosol)
   Genes: bin33.fa_assembly.RAST.CDS.1388
   KEGG R04958; MetaNetX MNXR109249

3. fatty-acyl-ACP hydrolase, EC 3.1.2.14, 3.1.2.-
   H2O + Octanoyl-ACP -> H+ + octanoate + ACP  (cytosol)
   Genes: bin33.fa_assembly.RAST.CDS.2151_mRNA and bin33.fa_assembly.RAST.CDS.2151
   Rhea 30134; KEGG R08157; MetaNetX MNXR111734

4. [Acyl-carrier-protein] acetyltransferase
   CoA + H+ + hexadecanoyl-acp <-> Palmitoyl-CoA + ACP  (cytosol)
   Genes: bin33.fa_assembly.RAST.CDS.1389_mRNA and bin33.fa_assembly.RAST.CDS.1389
   KEGG R10700; MetaNetX MNXR114020

5. Malonyl-CoA:[acyl-carrier-protein] S-malonyltransferase, EC 2.3.1.86, 2.3.1.39, 2.3.1.85
   H+ + Malonyl-CoA + ACP <-> CoA + Malonyl-acyl-carrierprotein-  (cytosol)
   Genes: bin33.fa_assembly.RAST.CDS.1389_mRNA and bin33.fa_assembly.RAST.CDS.1389 and bin33.fa_assembly.RAST.CDS.2136 and bin33.fa_assembly.RAST.CDS.2136_mRNA and bin33.fa_assembly.RAST.CDS.141 and bin33.fa_assembly.RAST.CDS.141_mRNA
   Rhea 41795; KEGG R01626; MetaNetX MNXR101421

6. butyryl-[acyl-carrier protein]:malonyl-[acyl-carrier-protein] C-acyltransferase (decarboxylating), EC 2.3.1.179, 2.3.1.85, 2.3.1.180, 2.3.1.41, 2.3.1.86
   Butyryl-ACP + Malonyl-acyl-carrierprotein- -> CO2 + 3-Oxohexanoyl-[acp] + ACP  (cytosol)
   Genes: (bin33.fa_assembly.RAST.CDS.2137_mRNA and bin33.fa_assembly.RAST.CDS.2137) or (bin33.fa_assembly.RAST.CDS.1391 and bin33.fa_assembly.RAST.CDS.1391_mRNA)
   Rhea 42251; KEGG R04952; MetaNetX MNXR109245

7. (3R)-3-Hydroxyhexanoyl-[acyl-carrier-protein]:NADP+ oxidoreductase, EC 2.3.1.86, 1.1.1.100, 2.3.1.85
   NADP + D-3-Hydroxyhexanoyl-[acp] <-> NADPH + 3-Oxohexanoyl-[acp]  (cytosol)
   Genes: bin33.fa_assembly.RAST.CDS.1390
   KEGG R04953; MetaNetX MNXR122847, MNXR94952

8. acetyl-CoA:[acyl-carrier-protein] S-acetyltransferase, EC 2.3.1.179, 2.3.1.85, 2.3.1.180, 2.3.1.86, 2.3.1.38
   Acetyl-CoA + ACP <-> CoA + Acetyl-ACP  (cytosol)
   Genes: bin33.fa_assembly.RAST.CDS.2136 and bin33.fa_assembly.RAST.CDS.2136_mRNA and bin33.fa_assembly.RAST.CDS.141 and bin33.fa_assembly.RAST.CDS.141_mRNA
   KEGG R01624; MetaNetX MNXR95376

9. Acyl-[acyl-carrier-protein]:malonyl-[acyl-carrier-protein] C-acyltransferase (decarboxylating), EC 2.3.1.179, 2.3.1.85, 2.3.1.180, 2.3.1.41, 2.3.1.86
   Malonyl-acyl-carrierprotein- + Acetyl-ACP -> CO2 + Acetoacetyl-ACP + ACP  (cytosol)
   Genes: (bin33.fa_assembly.RAST.CDS.2137_mRNA and bin33.fa_assembly.RAST.CDS.2137) or (bin33.fa_assembly.RAST.CDS.1391 and bin33.fa_assembly.RAST.CDS.1391_mRNA)
   KEGG R04355; MetaNetX MNXR100912

10. (3R)-3-Hydroxybutanoyl-[acyl-carrier protein]:NADP+ oxidoreductase, EC 2.3.1.86, 1.1.1.100, 2.3.1.85
   NADP + (R)-3-Hydroxybutanoyl-[acyl-carrier protein] <-> NADPH + Acetoacetyl-ACP  (cytosol)
   Genes: bin33.fa_assembly.RAST.CDS.1390
   KEGG R04533; MetaNetX MNXR94951

11. hexanoyl-[acyl-carrier protein]:malonyl-[acyl-carrier-protein] C-acyltransferase (decarboxylating), EC 2.3.1.179, 2.3.1.85, 2.3.1.180, 2.3.1.41, 2.3.1.86
   H+ + Hexanoyl-ACP + Malonyl-acyl-carrierprotein- -> CO2 + 3-oxooctanoyl-acp + ACP  (cytosol)
   Genes: (bin33.fa_assembly.RAST.CDS.2137_mRNA and bin33.fa_assembly.RAST.CDS.2137) or (bin33.fa_assembly.RAST.CDS.1391 and bin33.fa_assembly.RAST.CDS.1391_mRNA)
   KEGG R04957; MetaNetX MNXR109248

12. (3R)-3-Hydroxyoctanoyl-[acyl-carrier-protein]:NADP+ oxidoreductase, EC 2.3.1.86, 1.1.1.100, 2.3.1.85
   NADP + (R)-3-Hydroxyoctanoyl-[acyl-carrier protein] <-> NADPH + H+ + 3-oxooctanoyl-acp  (cytosol)
   Genes: bin33.fa_assembly.RAST.CDS.1390
   KEGG R04536; MetaNetX MNXR94953

13. FabH, EC 2.3.1.180
   Acetyl-CoA + Malonyl-acyl-carrierprotein- -> CoA + CO2 + Acetoacetyl-ACP  (cytosol)
   Genes: bin33.fa_assembly.RAST.CDS.2137
   Rhea 12083, 12081; KEGG R10707; MetaNetX MNXR100913

14. Decanoyl-[acyl-carrier protein]:malonyl-[acyl-carrier-protein] C-acyltransferase (decarboxylating), EC 2.3.1.179, 2.3.1.85, 2.3.1.180, 2.3.1.41, 2.3.1.86
   Decanoyl-ACP + Malonyl-acyl-carrierprotein- -> CO2 + 3-oxododecanoyl-acp + ACP  (cytosol)
   Genes: (bin33.fa_assembly.RAST.CDS.2137_mRNA and bin33.fa_assembly.RAST.CDS.2137) or (bin33.fa_assembly.RAST.CDS.1391 and bin33.fa_assembly.RAST.CDS.1391_mRNA)
   KEGG R04963; MetaNetX MNXR109254

15. (3R)-3-Hydroxydodecanoyl-[acyl-carrier-protein]:NADP+ oxidoreductase, EC 2.3.1.86, 1.1.1.100, 2.3.1.85
   NADP + D-3-Hydroxydodecanoyl-[acp] <-> NADPH + 3-oxododecanoyl-acp  (cytosol)
   Genes: bin33.fa_assembly.RAST.CDS.1390
   KEGG R04964; MetaNetX MNXR94942, MNXR122850

16. dodecanoyl-[acyl-carrier-protein]:malonyl-[acyl-carrier-protein] C-acyltransferase (decarboxylating), EC 2.3.1.179, 2.3.1.85, 2.3.1.180, 2.3.1.41, 2.3.1.86
   Dodecanoyl-ACP + Malonyl-acyl-carrierprotein- -> CO2 + 3-oxotetradecanoyl-acp + ACP  (cytosol)
   Genes: (bin33.fa_assembly.RAST.CDS.2137_mRNA and bin33.fa_assembly.RAST.CDS.2137) or (bin33.fa_assembly.RAST.CDS.1391 and bin33.fa_assembly.RAST.CDS.1391_mRNA)
   KEGG R04726; MetaNetX MNXR109082

17. (3R)-3-Hydroxytetradecanoyl-[acyl-carrier-protein]:NADP+ oxidoreductase, EC 2.3.1.86, 1.1.1.100, 2.3.1.85
   NADP + HMA <-> NADPH + 3-oxotetradecanoyl-acp  (cytosol)
   Genes: bin33.fa_assembly.RAST.CDS.1390
   KEGG R04566; MetaNetX MNXR94944

18. Tetradecanoyl-[acyl-carrier protein]:malonyl-[acyl-carrier-protein] C-acyltransferase (decarboxylating), EC 2.3.1.179, 2.3.1.85, 2.3.1.180, 2.3.1.41, 2.3.1.86
   Myristoyl-ACP + Malonyl-acyl-carrierprotein- -> CO2 + 3-oxohexadecanoyl-acp + ACP  (cytosol)
   Genes: (bin33.fa_assembly.RAST.CDS.2137_mRNA and bin33.fa_assembly.RAST.CDS.2137) or (bin33.fa_assembly.RAST.CDS.1391 and bin33.fa_assembly.RAST.CDS.1391_mRNA)
   KEGG R04968; MetaNetX MNXR109257

19. (3R)-3-Hydroxypalmitoyl-[acyl-carrier-protein]:NADP+ oxidoreductase, EC 2.3.1.86, 1.1.1.100, 2.3.1.85
   NADP + R-3-hydroxypalmitoyl-acyl-carrierprotein- <-> NADPH + 3-oxohexadecanoyl-acp  (cytosol)
   Genes: bin33.fa_assembly.RAST.CDS.1390
   KEGG R04543; MetaNetX MNXR94946

20. Octanoyl-[acyl-carrier protein]:malonyl-[acyl-carrier-protein] C-acyltransferase (decarboxylating), EC 2.3.1.179, 2.3.1.85, 2.3.1.180, 2.3.1.41, 2.3.1.86
   Octanoyl-ACP + Malonyl-acyl-carrierprotein- -> CO2 + 3-oxodecanoyl-acp + ACP  (cytosol)
   Genes: (bin33.fa_assembly.RAST.CDS.2137_mRNA and bin33.fa_assembly.RAST.CDS.2137) or (bin33.fa_assembly.RAST.CDS.1391 and bin33.fa_assembly.RAST.CDS.1391_mRNA)
   KEGG R04960; MetaNetX MNXR109251

21. (3R)-3-Hydroxydecanoyl-[acyl-carrier-protein]:NADP+ oxidoreductase, EC 2.3.1.86, 1.1.1.100, 2.3.1.85
   NADP + (R)-3-Hydroxydecanoyl-[acyl-carrier protein] <-> NADPH + H+ + 3-oxodecanoyl-acp  (cytosol)
   Genes: bin33.fa_assembly.RAST.CDS.1390
   KEGG R04534; MetaNetX MNXR94941

22. biotin-carboxyl-carrier-protein:carbon-dioxide ligase (ADP-forming), EC 6.3.4.14
   ATP + H2CO3 + Holo-[carboxylase] -> ADP + Phosphate + H+ + Carboxybiotin-carboxyl-carrier protein  (cytosol)
   Genes: bin33.fa_assembly.RAST.CDS.1394_mRNA and bin33.fa_assembly.RAST.CDS.1394 and bin33.fa_assembly.RAST.CDS.1392_mRNA and bin33.fa_assembly.RAST.CDS.1392
   Rhea 13504; KEGG R04385; MetaNetX MNXR96330

23. (3R)-3-Hydroxybutanoyl-[acyl-carrier-protein] hydro-lyase, EC 4.2.1.58
   (R)-3-Hydroxybutanoyl-[acyl-carrier protein] <-> H2O + But-2-enoyl-[acyl-carrier protein]  (cytosol)
   Genes: bin33.fa_assembly.RAST.CDS.1393_mRNA and bin33.fa_assembly.RAST.CDS.1393
   KEGG R04428; MetaNetX MNXR94886

24. Butyryl-[acyl-carrier protein]:malonyl-CoA C-acyltransferase(decarboxylating, oxoacyl- and enoyl-reducing), EC 2.3.1.86, 1.3.1.9
   NADH + 2 H+ + But-2-enoyl-[acyl-carrier protein] -> NAD + Butyryl-ACP  (cytosol)
   Genes: bin33.fa_assembly.RAST.CDS.1388
   KEGG R04429; MetaNetX MNXR108883

25. (3R)-3-Hydroxypalmitoyl-[acyl-carrier-protein] hydro-lyase, EC 4.2.1.59, 2.3.1.86, 4.2.1.61, 2.3.1.85
   HMA <-> H2O + (2E)-Tetradecenoyl-[acp]  (cytosol)
   Genes: bin33.fa_assembly.RAST.CDS.1393_mRNA and bin33.fa_assembly.RAST.CDS.1393
   KEGG R04568; MetaNetX MNXR94879

26. Tetradecanoyl-[acyl-carrier protein]:malonyl-CoA C-acyltransferase(decarboxylating, oxoacyl- and enoyl-reducing), EC 2.3.1.86, 1.3.1.9
   NADH + 2 H+ + (2E)-Tetradecenoyl-[acp] -> NAD + Myristoyl-ACP  (cytosol)
   Genes: bin33.fa_assembly.RAST.CDS.1388
   KEGG R04966; MetaNetX MNXR109255

27. (3R)-3-Hydroxybutanoyl-[acyl-carrier-protein] hydro-lyase, EC 4.2.1.59, 4.2.1.58, 2.3.1.86, 2.3.1.85
   D-3-Hydroxyhexanoyl-[acp] <-> H2O + (2E)-Hexenoyl-[acp]  (cytosol)
   Genes: bin33.fa_assembly.RAST.CDS.1393_mRNA and bin33.fa_assembly.RAST.CDS.1393
   KEGG R04954; MetaNetX MNXR94887, MNXR122848

28. Hexanoyl-[acyl-carrier protein]:malonyl-CoA C-acyltransferase(decarboxylating, oxoacyl- and enoyl-reducing), EC 2.3.1.86, 1.3.1.9
   NADH + H+ + (2E)-Hexenoyl-[acp] -> NAD + Hexanoyl-ACP  (cytosol)
   Genes: bin33.fa_assembly.RAST.CDS.1388
   KEGG R04955; MetaNetX MNXR109246

29. (3R)-3-Hydroxybutanoyl-[acyl-carrier-protein] hydro-lyase, EC 4.2.1.59, 4.2.1.60, 2.3.1.85, 4.2.1.58, 2.3.1.86, 4.2.1.61
   D-3-Hydroxydodecanoyl-[acp] <-> H2O + (2E)-Dodecenoyl-[acp]  (cytosol)
   Genes: bin33.fa_assembly.RAST.CDS.1393_mRNA and bin33.fa_assembly.RAST.CDS.1393
   KEGG R04965; MetaNetX MNXR94877, MNXR122851

30. Dodecanoyl-[acyl-carrier protein]:malonyl-CoA C-acyltransferase(decarboxylating, oxoacyl- and enoyl-reducing), EC 2.3.1.86, 1.3.1.9
   NADH + 2 H+ + (2E)-Dodecenoyl-[acp] -> NAD + Dodecanoyl-ACP  (cytosol)
   Genes: bin33.fa_assembly.RAST.CDS.1388
   KEGG R04724; MetaNetX MNXR109080

31. Dodecanoyl-[acyl-carrier-protein] hydrolase, EC 3.1.2.14, 3.1.2.21
   H2O + Dodecanoyl-ACP -> H+ + ddca + ACP  (cytosol)
   Genes: bin33.fa_assembly.RAST.CDS.2151_mRNA and bin33.fa_assembly.RAST.CDS.2151
   Rhea 30122, 30120; KEGG R04014; MetaNetX MNXR108591

32. Acetyl-CoA:carbon-dioxide ligase (ADP-forming), EC 6.4.1.2
   ATP + Acetyl-CoA + H2CO3 -> ADP + Phosphate + H+ + Malonyl-CoA  (cytosol)
   Genes: (bin33.fa_assembly.RAST.CDS.1319 and bin33.fa_assembly.RAST.CDS.1319_mRNA) or (bin33.fa_assembly.RAST.CDS.1395 and bin33.fa_assembly.RAST.CDS.1395_mRNA)
   Rhea 11309, 11311; KEGG R00742; MetaNetX MNXR95219

33. (3R)-3-Hydroxypalmitoyl-[acyl-carrier-protein] hydro-lyase, EC 2.3.1.86, 4.2.1.61, 2.3.1.85
   R-3-hydroxypalmitoyl-acyl-carrierprotein- <-> H2O + (2E)-Hexadecenoyl-[acp]  (cytosol)
   Genes: bin33.fa_assembly.RAST.CDS.1393_mRNA and bin33.fa_assembly.RAST.CDS.1393
   KEGG R04544; MetaNetX MNXR94881

34. Hexadecanoyl-[acyl-carrier protein]:malonyl-CoA C-acyltransferase(decarboxylating, oxoacyl- and enoyl-reducing), EC 2.3.1.86, 1.3.1.9
   NADH + H+ + (2E)-Hexadecenoyl-[acp] -> NAD + hexadecanoyl-acp  (cytosol)
   Genes: bin33.fa_assembly.RAST.CDS.1388
   KEGG R04969; MetaNetX MNXR109258

35. Oleoyl-[acyl-carrier-protein] hydrolase, EC 3.1.2.14, 2.3.1.85
   H2O + hexadecanoyl-acp -> Palmitate + ACP  (cytosol)
   Genes: bin33.fa_assembly.RAST.CDS.2151_mRNA and bin33.fa_assembly.RAST.CDS.2151
   Rhea 41935; KEGG R01706; MetaNetX MNXR107135

36. (3R)-3-Hydroxybutanoyl-[acyl-carrier-protein] hydro-lyase, EC 4.2.1.60, 2.3.1.85, 4.2.1.58, 2.3.1.86, 4.2.1.61
   (R)-3-Hydroxydecanoyl-[acyl-carrier protein] <-> H2O + H+ + (2E)-Decenoyl-[acp]  (cytosol)
   Genes: bin33.fa_assembly.RAST.CDS.1393_mRNA and bin33.fa_assembly.RAST.CDS.1393
   KEGG R04535; MetaNetX MNXR94876

37. Decanoyl-[acyl-carrier protein]:malonyl-CoA C-acyltransferase(decarboxylating, oxoacyl- and enoyl-reducing), EC 2.3.1.86, 1.3.1.9
   NADH + 2 H+ + (2E)-Decenoyl-[acp] -> NAD + Decanoyl-ACP  (cytosol)
   Genes: bin33.fa_assembly.RAST.CDS.1388
   KEGG R04961; MetaNetX MNXR109252

38. fatty-acyl-ACP hydrolase, EC 3.1.2.14, 3.1.2.-
   H2O + Decanoyl-ACP -> H+ + Decanoate + ACP  (cytosol)
   Genes: bin33.fa_assembly.RAST.CDS.2151_mRNA and bin33.fa_assembly.RAST.CDS.2151
   Rhea 30118; KEGG R08158; MetaNetX MNXR111735

Genes: bin33.fa_assembly.RAST.CDS.1393_mRNA, bin33.fa_assembly.RAST.CDS.1393, bin33.fa_assembly.RAST.CDS.2137_mRNA, bin33.fa_assembly.RAST.CDS.2137, bin33.fa_assembly.RAST.CDS.1391, bin33.fa_assembly.RAST.CDS.1391_mRNA, bin33.fa_assembly.RAST.CDS.1394_mRNA, bin33.fa_assembly.RAST.CDS.1394, bin33.fa_assembly.RAST.CDS.1392_mRNA, bin33.fa_assembly.RAST.CDS.1392, bin33.fa_assembly.RAST.CDS.1388, bin33.fa_assembly.RAST.CDS.1389_mRNA, bin33.fa_assembly.RAST.CDS.1389, bin33.fa_assembly.RAST.CDS.1390, bin33.fa_assembly.RAST.CDS.2151_mRNA, bin33.fa_assembly.RAST.CDS.2151, bin33.fa_assembly.RAST.CDS.2136, bin33.fa_assembly.RAST.CDS.2136_mRNA, bin33.fa_assembly.RAST.CDS.141, bin33.fa_assembly.RAST.CDS.141_mRNA, bin33.fa_assembly.RAST.CDS.1319, bin33.fa_assembly.RAST.CDS.1319_mRNA, bin33.fa_assembly.RAST.CDS.1395, bin33.fa_assembly.RAST.CDS.1395_mRNA